beta-Lactam resistance - Campylobacter jejuni subsp. jejuni MTVDSCj20
KEGG pathway cjv01501
Organism: Campylobacter jejuni subsp. jejuni MTVDSCj20 (Prokaryotes > Bacteria > Campylobacterota > Campylobacter)
Genes are placed on KEGG's reference pathway by orthology. The organism may not use every step.
Class: Human Diseases > Drug resistance: antimicrobial

[Interactions and regulation (reference wiring, genes placed by orthology)]
- MTVDSCj20_0272 [blaOXA-61] inhibits beta-Lactam antibiotics.
- beta-Lactam antibiotics inhibits pbpA, pbpC, ftsI and the complex of cmeB/cmeF + cmeA/cmeE + cmeD/cmeC.

[Genes]
- cmeA (MTVDSCj20_0338): multidrug efflux system CmeABC, periplasmic fusion protein CmeA [K03585]
- cmeE (MTVDSCj20_1034): multidrug efflux system CmeDEF, membrane fusion component CmeE [K03585]
- cmeB (MTVDSCj20_0337): multidrug efflux system CmeABC, inner membrane drug transporter CmeB [K18138]
- cmeF (MTVDSCj20_1035): multidrug efflux system CmeDEF, membrane component CmeF [K18138]
- cmeC (MTVDSCj20_0336): multidrug efflux system CmeABC, outer membrane lipoprotein CmeC [K18139]
- cmeD (MTVDSCj20_1033): multidrug efflux system CmeDEF, outer membrane component CmeD [K12340]
- pbpA (MTVDSCj20_0528): penicillin-binding protein 1A [K05366; EC 2.4.99.28, 3.4.16.4]
- pbpC (MTVDSCj20_0669): penicillin-binding protein 2 [K05515; EC 3.4.16.4]
- ftsI (MTVDSCj20_0542): cell division protein FtsI/penicillin-binding protein [K03587; EC 3.4.16.4]
- MTVDSCj20_0272: class D beta-lactamase [K19210; EC 3.5.2.6]
